Cardiolipin Biosynthesis CL(i-13:0/18:2(9Z,11Z)/i-21:0/24:0) (SMP0242231)

Organism: Homo sapiens
Category: Metabolite Pathway / Metabolic

Summary
Cardiolipin (CL) is an important component of the inner mitochondrial membrane where it constitutes about 20% of the total lipid composition. It is essential for the optimal function of numerous enzymes that are involved in mitochondrial energy metabolism (Wikipedia). Cardiolipin biosynthesis occurs mainly in the mitochondria, but there also exists an alternative synthesis route for CDP-diacylglycerol that takes place in the endoplasmic reticulum. This second route may supplement this pathway. All membrane-localized enzymes are coloured dark green in the image. First, dihydroxyacetone phosphate (or glycerone phosphate) from glycolysis is used by the cytosolic enzyme glycerol-3-phosphate dehydrogenase [NAD(+)] to synthesize sn-glycerol 3-phosphate. Second, the mitochondrial outer membrane enzyme glycerol-3-phosphate acyltransferase esterifies an acyl-group to the sn-1 position of sn-glycerol 3-phosphate to form 1-acyl-sn-glycerol 3-phosphate (lysophosphatidic acid or LPA). Third, the enzyme 1-acyl-sn-glycerol-3-phosphate acyltransferase converts LPA into phosphatidic acid (PA or 1,2-diacyl-sn-glycerol 3-phosphate) by esterifying an acyl-group to the sn-2 position of the glycerol backbone. PA is then transferred to the inner mitochondrial membrane to continue cardiolipin synthesis. Fourth, magnesium-dependent phosphatidate cytidylyltransferase catalyzes the conversion of PA into CDP-diacylglycerol. Fifth, CDP-diacylglycerol--glycerol-3-phosphate 3-phosphatidyltransferase synthesizes phosphatidylglycerophosphate (PGP). Sixth, phosphatidylglycerophosphatase and protein-tyrosine phosphatase dephosphorylates PGP to form phosphatidylglycerol (PG). Last, cardiolipin synthase catalyzes the synthesis of cardiolipin by transferring a phosphatidyl group from a second CDP-diacylglycerol to PG. It requires a divalent metal cation cofactor.

Reactions among these elements
1. Dihydroxyacetone phosphate + NADH => Glycerol 3-phosphate + NAD; enzyme: Glycerol-3-phosphate dehydrogenase [NAD(+)], cytoplasmic (GPD1)
2. Isotridecanoyl-CoA + Glycerol 3-phosphate => Coenzyme A + LysoPA(i-13:0/0:0); enzyme: Glycerol-3-phosphate acyltransferase (GPAM)
3. LysoPA(i-13:0/0:0) + (9Z,11Z)-Octadecadienoyl-CoA => PA(i-13:0/18:2(9Z,11Z)) + Coenzyme A; enzyme: 1-Acyl-sn-glycerol-3-phosphate acyltransferase epsilon (AGPAT5)
4. Cytidine triphosphate + PA(i-13:0/18:2(9Z,11Z)) => Pyrophosphate + CDP-DG(i-13:0/18:2(9Z,11Z)); enzyme: Phosphatidate cytidylyltransferase 2 (CDS2)
5. CDP-DG(i-13:0/18:2(9Z,11Z)) + Glycerol 3-phosphate => PGP(i-13:0/18:2(9Z,11Z)) + Cytidine monophosphate; enzyme: CDP-diacylglycerol--glycerol-3-phosphate 3-phosphatidyltransferase, mitochondrial (PGS1)

Proteins
Glycerol-3-phosphate dehydrogenase [NAD(+)], cytoplasmic (GPD1, P21695); 1-Acyl-sn-glycerol-3-phosphate acyltransferase epsilon (AGPAT5, Q9NUQ2); Phosphatidate cytidylyltransferase 2 (CDS2, O95674); CDP-diacylglycerol--glycerol-3-phosphate 3-phosphatidyltransferase, mitochondrial (PGS1, Q32NB8); Phosphatidylglycerophosphatase and protein-tyrosine phosphatase 1 (PTPMT1, Q8WUK0); Cardiolipin synthase (CRLS1, Q9UJA2); Glycerol-3-phosphate acyltransferase

Genes in the diagram
GPAM

Metabolites
(9Z,11Z)-Octadecadienoyl-CoA; CDP-DG(i-13:0/18:2(9Z,11Z)); Coenzyme A; Cytidine monophosphate; Cytidine triphosphate; Dihydroxyacetone phosphate; Glycerol 3-phosphate; Hydrogen Ion; Isotridecanoyl-CoA; LysoPA(i-13:0/0:0); NAD; NADH; PA(i-13:0/18:2(9Z,11Z)); PG(16:0/16:0); PGP(i-13:0/18:2(9Z,11Z)); Phosphate; Pyrophosphate; Water

References
PMID 16678169, PMID 21173190, PMID 22409430, PMID 18238778, PMID 24549054, PMID 7772607, PMID 14702039, PMID 17974005